Glycolysis/gluconeogenesis in Escherichia coli KTE154
Subsystem of AGORA2 Escherichia coli KTE154, a genome-scale metabolic model of Escherichia coli KTE154, version 2.01. It holds 38 reactions and 65 genes.

1. 6-phospho-beta-glucosidase, EC 3.2.1.86
   Water + Salicin 6-phosphate → 2-(Hydroxymethyl)phenol + D-Glucose 6-phosphate  (cytosol)
   Genes: WP_001619522.1 or WP_001618800.1 or A317_RS09245 or WP_001514525.1 or A317_RS04745

2. alpha-D-Glucose 6-phosphate ketol-isomerase, EC 5.3.1.9
   D-Glucose 6-phosphate ⇌ beta-D-glucose 6-phosphate  (cytosol)
   Genes: A317_RS10765 or WP_000789986.1

3. beta-D-Glucose 6-phosphate ketol-isomerase, EC 5.3.1.9
   beta-D-glucose 6-phosphate ⇌ D-Fructose 6-phosphate  (cytosol)
   Genes: WP_000789986.1 or A317_RS10765

4. Phosphofructokinase, EC 2.7.1.11
   ATP + D-Fructose 6-phosphate → ADP + D-Fructose 1,6-bisphosphate + proton  (cytosol)
   Genes: 1182728.3.2019_22.peg or 1182728.3.4427_23.peg

5. Fructose-Bisphosphate Aldolase, EC 4.1.2.13
   D-Fructose 1,6-bisphosphate ⇌ Dihydroxyacetone phosphate + Glyceraldehyde 3-phosphate  (cytosol)
   Genes: 1182728.3.114_4.peg or 1182728.3.952_5.peg

6. Triose-Phosphate Isomerase, EC 5.3.1.1
   Dihydroxyacetone phosphate ⇌ Glyceraldehyde 3-phosphate  (cytosol)
   Genes: 1182728.3.2022_45.peg

7. Glyceraldehyde-3-Phosphate Dehydrogenase, EC 1.2.1.12, 1.2.1.59
   Glyceraldehyde 3-phosphate + Nicotinamide adenine dinucleotide + hydrogenphosphate ⇌ 3-Phospho-D-glyceroyl phosphate + proton + Nicotinamide adenine dinucleotide - reduced  (cytosol)
   Genes: 1182728.3.4068_11.peg

8. Acylphosphatase, EC 3.6.1.7
   3-Phospho-D-glyceroyl phosphate + Water → 3-Phospho-D-glycerate + proton + hydrogenphosphate  (cytosol)
   Genes: A317_RS18275

9. Phosphoglycerate Kinase, EC 2.7.2.3
   3-Phospho-D-glycerate + ATP ⇌ 3-Phospho-D-glyceroyl phosphate + ADP  (cytosol)
   Genes: 1182728.3.953_30.peg

10. Diphosphoglyceromutase, EC 5.4.2.4
   3-Phospho-D-glyceroyl phosphate ⇌ 2,3-bisphosphonato-D-glycerate(5-) + proton  (cytosol)
   Genes: A317_RS00245 or A317_RS00335

11. Phosphoglycerate Mutase, EC 5.4.2.1, 5.4.2.11, 5.4.2.12
   D-Glycerate 2-phosphate ⇌ 3-Phospho-D-glycerate  (cytosol)
   Genes: 1182728.3.1703_34.peg or 1182728.3.2606_33.peg or 1182728.3.3387_33.peg

12. Fructose-Bisphosphatase, EC 3.1.3.11
   D-Fructose 1,6-bisphosphate + Water → D-Fructose 6-phosphate + hydrogenphosphate  (cytosol)
   Genes: 1182728.3.2028_10.peg or 1182728.3.2382_8.peg or 1182728.3.957_10.peg

13. Glucose-6-Phosphate Isomerase, EC 5.3.1.9
   D-Glucose 6-phosphate ⇌ D-Fructose 6-phosphate  (cytosol)
   Genes: 1182728.3.2122_27.peg

14. phosphoglucomutase, EC 5.4.2.2
   beta D-Glucose 1-phosphate ⇌ beta-D-glucose 6-phosphate  (cytosol)
   Genes: (WP_000775794.1 or A317_RS20270) or (A317_RS20270 or WP_000775794.1)

15. Phosphoglucomutase, EC 5.4.2.2, 5.4.2.5, 5.4.2.8
   D-Glucose 1-phosphate ⇌ D-Glucose 6-phosphate  (cytosol)
   Genes: (WP_001297249.1 or A317_RS16815) or (A317_RS20270 or WP_000775794.1)

16. Salicin 6 phosphate glucohydrolase, EC 3.2.1.86
   Water + Salicin 6-phosphate → 2-(Hydroxymethyl)phenol + beta-D-glucose 6-phosphate  (cytosol)
   Genes: A317_RS03685 or (WP_001618800.1 or A317_RS09245 or WP_001619522.1 or WP_001514525.1 or A317_RS04745) or (A317_RS04745 or WP_001514525.1 or A317_RS09245 or WP_001618800.1 or WP_001619522.1)

17. Arbutin 6-phosphate glucohydrolase, EC 3.2.1.86
   Arbutin 6-phosphate + Water → D-Glucose 6-phosphate + Hydroquinone  (cytosol)
   Genes: A317_RS04745 or WP_001514525.1 or WP_001619522.1 or WP_001618800.1 or A317_RS09245

18. Arbutin 6-phosphate glucohydrolase, EC 3.2.1.86
   Arbutin 6-phosphate + Water → beta-D-glucose 6-phosphate + Hydroquinone  (cytosol)
   Genes: A317_RS03685 or (A317_RS09245 or WP_001618800.1 or WP_001619522.1 or A317_RS04745 or WP_001514525.1) or (A317_RS04745 or WP_001514525.1 or WP_001619522.1 or A317_RS09245 or WP_001618800.1)

19. alpha-D-Hexose 1-phosphate 1,6-phosphomutase
   alpha-D-Hexose 1-phosphate ⇌ alpha-D-Hexose 6-phosphate  (cytosol)
   Genes: A317_RS20270 or WP_000775794.1

20. alcohol dehydrogenase (ethanol), EC 1.1.1.1, 1.1.1.71
   Ethanol + Nicotinamide adenine dinucleotide ⇌ Acetaldehyde + proton + Nicotinamide adenine dinucleotide - reduced  (cytosol)
   Genes: (WP_001058802.1 or A317_RS08480 or A317_RS19545 or A317_RS12225 or A317_RS10055 or A317_RS20955 or A317_RS15140) or (A317_RS15140 or A317_RS20955 or A317_RS12225 or A317_RS19545 or A317_RS10055 or A317_RS08480 or WP_001058802.1)

21. Aldehyde Dehydrogenase (Acetaldehyde, NAD), EC 1.2.1.3, 1.2.1.5
   Acetaldehyde + Water + Nicotinamide adenine dinucleotide → Acetate + 2 proton + Nicotinamide adenine dinucleotide - reduced  (cytosol)
   Genes: WP_000183980.1 or WP_000153502.1 or WP_001619408.1

22. Acetyl Coenzyme A Synthetase, EC 6.2.1.1
   Acetate + ATP + Coenzyme A → Acetyl-CoA + AMP + Diphosphate  (cytosol)
   Genes: WP_000078239.1 or A317_RS11180

23. pyruvate dehydrogenase (dihydrolipoamide) reversible, EC 2.3.1.12
   S-Acetyldihydrolipoamide + Coenzyme A ⇌ Acetyl-CoA + dihydrolipoamide  (cytosol)
   Genes: A317_RS13790

24. pyruvate dehydrogenase (dihydrolipoamide dehydrogenase), EC 1.8.1.4
   dihydrolipoamide + Nicotinamide adenine dinucleotide → proton + lipoamide + Nicotinamide adenine dinucleotide - reduced  (cytosol)
   Genes: A317_RS13795 or A317_RS13795 or A317_RS15035

25. aldehyde dehydrogenase D glyceraldehyde NAD
   D-Glyceraldehyde + Water + Nicotinamide adenine dinucleotide → D-glycerate + 2 proton + Nicotinamide adenine dinucleotide - reduced  (cytosol)
   Genes: WP_001619408.1 or WP_000153502.1 or WP_000183980.1

26. 6-phospho-beta-glucosidase, EC 3.2.1.86
   6-Phospho-beta-D-glucosyl-(1,4)-D-glucose + Water → D-Glucose 6-phosphate + D-glucose  (cytosol)
   Genes: (A317_RS09245 or WP_001618800.1 or WP_001619522.1 or WP_001514525.1 or A317_RS04745) or (A317_RS04745 or WP_001514525.1 or WP_001618800.1 or A317_RS09245 or WP_001619522.1)

27. aldose 1-epimerase (glucose), reversible, EC 5.1.3.3
   beta D-glucose ⇌ D-glucose  (cytosol)
   Genes: (A317_RS10070 or A317_RS17175) or A317_RS17190

28. Hexokinase (D-Glucose:ATP), EC 2.7.1.1, 2.7.1.2
   ATP + D-glucose → ADP + D-Glucose 6-phosphate + proton  (cytosol)
   Genes: WP_000170346.1 or A317_RS01985

29. Enolase, EC 4.2.1.11
   D-Glycerate 2-phosphate ⇌ Water + Phosphoenolpyruvate  (cytosol)
   Genes: 1182728.3.792_3.peg

30. Pyruvate Kinase, EC 2.7.1.40
   ADP + proton + Phosphoenolpyruvate → ATP + Pyruvate  (cytosol)
   Genes: 1182728.3.4379_36.peg or 1182728.3.4568_36.peg

31. L-Lactate Dehydrogenase, EC 1.1.1.27
   L-lactate + Nicotinamide adenine dinucleotide ⇌ proton + Nicotinamide adenine dinucleotide - reduced + Pyruvate  (cytosol)
   Genes: A317_RS08575 or A317_RS08575

32. phosphoenolpyruvate synthase, EC 2.7.9.2
   ATP + Water + Pyruvate → AMP + 2 proton + Phosphoenolpyruvate + hydrogenphosphate  (cytosol)
   Genes: A317_RS22330 or WP_000069375.1

33. fructose-1-phosphate kinase, EC 2.7.1.56
   ATP + D-Fructose 1-phosphate → ADP + D-Fructose 1,6-bisphosphate + proton  (cytosol)
   Genes: (unknown gene and (WP_000091263.1 or A317_RS00930)) or (WP_001619241.1 or A317_RS17180)

34. Glucose-1-phosphatase, irreversible
   D-Glucose 1-phosphate + Water → D-glucose + hydrogenphosphate  (cytosol)
   Genes: A317_RS18450

35. glucose-1-phosphate adenylyltransferase, EC 2.7.7.27
   ATP + D-Glucose 1-phosphate + proton → ADP alpha-D-glucoside(2-) + Diphosphate  (cytosol)
   Genes: (A317_RS07475 or WP_000253975.1) and unknown gene

36. ATPD-glucose 6-phosphotransferase, EC 2.7.1.1
   ATP + beta D-glucose → ADP + beta-D-glucose 6-phosphate + proton  (cytosol)
   Genes: A317_RS01985 or WP_000170346.1

37. 3-Phospho-D-erythronate hydro-lyase
   3-Phospho-D-erythronate ⇌ Water + Phosphoenol-4-deoxy-3-tetrulosonate  (cytosol)
   Genes: A317_RS01420 or WP_001515640.1

38. Phosphofructokinase, EC 2.7.1.11
   ATP + D-Tagatose 6-phosphate → ADP + proton + D-Tagatose 1,6-biphosphate  (cytosol)
   Genes: ((WP_000091263.1 or A317_RS00930) and unknown gene) or A317_RS10245 or (A317_RS17180 or WP_001619241.1)